A KEGG organism pathway
Organism: Escherichia coli O150:H5 SE15 (commensal) (Prokaryotes > Bacteria > Enterobacteria > Escherichia)
Projected from a reference pathway through KEGG orthologs, so not all of it need apply to this organism.

## Reactions
  L-Glutamate => L-Glutamyl 5-phosphate. ATP + L-Glutamate <=> ADP + L-Glutamyl 5-phosphate (R00239, EC 2.7.2.11). Catalysed by glutamate 5-kinase: ECSF_0245.
  L-Glutamyl 5-phosphate => L-Glutamate 5-semialdehyde. L-Glutamate 5-semialdehyde + Orthophosphate + NADP+ <=> L-Glutamyl 5-phosphate + NADPH + H+ (R03313, EC 1.2.1.41). Catalysed by glutamate-5-semialdehyde dehydrogenase: ECSF_0246.

This pathway is Carbapenem biosynthesis - Escherichia coli O150:H5 SE15 (commensal).
KEGG pathway ese00332
Class: Metabolism > Biosynthesis of other secondary metabolites
